Purine metabolism in Clostridium perfringens
Subsystem of 1502.0 (lanl/friendlyNets), a genome-scale metabolic model of Clostridium perfringens. It holds 66 reactions and 48 genes.
The model file names no subsystems; reactions are grouped by the subsystem or pathway that their identifiers have in BiGG, VMH, KEGG or MetaCyc, so a group may be only a fragment of its pathway.

reaction | equation | compartment | EC | gene rule | PMID
XTP pyrophosphohydrolase | XTP + H2O → XMP + PPi + 2 H+ | cytosol | 3.6.1.-, 3.6.1.19, 3.6.1.66 | WP_057232047.1 | -
Xanthosine-5'-phosphate:L-glutamine amido-ligase (AMP-forming) | L-Glutamine + H2O + ATP + XMP → PPi + AMP + L-Glutamate + 3 H+ + GMP | cytosol | 6.3.5.2 | guaA or guaA | -
Guanosine 5'-monophosphate phosphohydrolase | GMP + H2O → Guanosine + Phosphate | cytosol | 3.1.3.5 | WP_057231779.1 or WP_011591007.1 or WP_003478235.1 | -
guanosine:phosphate alpha-D-ribosyltransferase | Phosphate + Guanosine ⇌ Guanine + Ribose 1-phosphate | cytosol | 2.4.2.1, 2.4.2.15 | I6G60_RS02520 or WP_011009785.1 or WP_003463799.1 | -
GMP:diphosphate 5-phospho-alpha-D-ribosyltransferase | PRPP + Guanine → PPi + H+ + GMP | cytosol | 2.4.2.22, 2.4.2.7, 2.4.2.8 | hpt or hpt | -
ATP:GMP phosphotransferase | ATP + H+ + GMP ⇌ ADP + GDP | cytosol | 2.7.4.8 | gmk or WP_057232176.1 | -
Deoxyguanosine:orthophosphate ribosyltransferase | Phosphate + Deoxyguanosine ⇌ Guanine + deoxyribose-1-phosphate | cytosol | 2.4.2.1, 2.4.2.4 | I6G60_RS02520 or WP_011009785.1 or WP_003463799.1 | -
Deoxyadenosine:orthophosphate ribosyltransferase | Phosphate + Deoxyadenosine ⇌ Adenine + deoxyribose-1-phosphate | cytosol | 2.4.2.1 | I6G60_RS02520 or WP_011009785.1 or WP_003463799.1 | -
Adenine aminohydrolase | H2O + H+ + Adenine → NH3 + HYXN | cytosol | 3.5.4.2 | WP_011590725.1 | -
IMP:diphosphate phospho-D-ribosyltransferase | PRPP + HYXN → IMP + PPi + H+ | cytosol | 2.4.2.8 | hpt or hpt | -
IMP:L-aspartate ligase (GDP-forming) | GTP + L-Aspartate + IMP → Phosphate + GDP + 2 H+ + Adenylosuccinate | cytosol | 6.3.4.4 | I6G60_RS01830 | -
N6-(1,2-dicarboxyethyl)AMP AMP-lyase (fumarate-forming) | Adenylosuccinate ⇌ AMP + Fumarate | cytosol | 4.3.2.2 | WP_003459773.1 or WP_003459773.1 | -
1-(5'-Phosphoribosyl)-5-amino-4-(N-succinocarboxamide)-imidazole AMP-lyase | SAICAR ⇌ H+ + Fumarate + AICAR | cytosol | 4.3.2.2 | WP_003459773.1 | -
1-(5'-Phosphoribosyl)-5-amino-4-imidazolecarboxamide:pyrophosphate phosphoribosyltransferase | AICAR + PPi + H+ ⇌ 5-Amino-4-imidazolecarboxyamide + PRPP | cytosol | 2.4.2.7 | I6G60_RS05650 | -
AMP:diphosphate phospho-D-ribosyltransferase | PRPP + Adenine → PPi + AMP + H+ | cytosol | 2.4.2.7, 2.4.2.8 | I6G60_RS05650 | -
5-phosphoribosylamine:diphosphate phospho-alpha-D-ribosyltransferase (glutamate-amidating) | H2O + L-Glutamine + PRPP → 5-Phosphoribosylamine + PPi + L-Glutamate + H+ | cytosol | 2.4.2.14 | purF | -
5-Phospho-D-ribosylamine:glycine ligase (ADP-forming) | ATP + Glycine + 5-Phosphoribosylamine → ADP + Phosphate + H+ + GAR | cytosol | 6.3.4.13 | WP_057230853.1 | -
10-Formyltetrahydrofolate:5'-phosphoribosylglycinamide formyltransferase | 10-Formyltetrahydrofolate + GAR ⇌ H+ + Tetrahydrofolate + N-Formyl-GAR | cytosol | 2.1.2.2 | purN | -
10-Formyltetrahydrofolate:5'-phosphoribosyl-5-amino-4-imidazolecarboxamide formyltransferase | 10-Formyltetrahydrofolate + AICAR ⇌ Tetrahydrofolate + FAICAR | cytosol | 2.1.2.3 | purH | -
IMP 1,2-hydrolase (decyclizing) | H2O + IMP ⇌ FAICAR | cytosol | 2.1.2.3, 3.5.4.10 | purH | -
5'-Phosphoribosylformylglycinamide:L-glutamine amido-ligase (ADP-forming) | H2O + ATP + L-Glutamine + N-Formyl-GAR → ADP + Phosphate + L-Glutamate + H+ + 5'-Phosphoribosylformylglycinamidine | cytosol | 6.3.5.3 | WP_025648769.1 and WP_025648769.1 | -
2-(Formamido)-N1-(5-phosphoribosyl)acetamidine cyclo-ligase (ADP-forming) | 5'-Phosphoribosylformylglycinamidine + ATP → AIR + ADP + Phosphate + H+ | cytosol | 6.3.3.1 | purM | -
XMP:pyrophosphate phosphoribosyltransferase | PRPP + XAN → PPi + H+ + XMP | cytosol | 2.4.2.22, 2.4.2.8 | I6G60_RS08920 or WP_057230479.1 | -
Xanthosine 5'-phosphate phosphohydrolase | H2O + XMP → Xanthosine + Phosphate | cytosol | 3.1.3.5 | WP_057231779.1 or WP_011591007.1 or WP_003478235.1 | -
Xanthosine:orthophosphate ribosyltransferase | Phosphate + Xanthosine ⇌ XAN + Ribose 1-phosphate | cytosol | 2.4.2.-, 2.4.2.1 | I6G60_RS02520 or WP_011009785.1 or WP_003463799.1 | -
inosine:phosphate alpha-D-ribosyltransferase | Inosine + Phosphate ⇌ Ribose 1-phosphate + HYXN | cytosol | 2.4.2.1, 2.4.2.15 | I6G60_RS02520 or WP_011009785.1 or WP_003463799.1 | -
Deoxyinosine:orthophosphate ribosyltransferase | Deoxyinosine + Phosphate ⇌ HYXN + deoxyribose-1-phosphate | cytosol | 2.4.2.1, 2.4.2.4 | I6G60_RS02520 or WP_011009785.1 or WP_003463799.1 | -
Adenosine:phosphate alpha-D-ribosyltransferase | Phosphate + Adenosine ⇌ Adenine + Ribose 1-phosphate | cytosol | 2.4.2.1 | I6G60_RS02520 or WP_011009785.1 or WP_003463799.1 | -
IMP:NAD+ oxidoreductase | H2O + NAD + IMP ⇌ NADH + H+ + XMP | cytosol | 1.1.1.205 | WP_057232077.1 | -
Inosine 5'-monophosphate phosphohydrolase | H2O + IMP → Phosphate + Inosine | cytosol | 3.1.3.5, 3.1.3.99 | WP_057231779.1 or WP_011591007.1 or WP_003478235.1 | -
guanosine-3',5'-bis(diphosphate) 3'-diphosphohydrolase | Guanosine 3',5'-bis(diphosphate) + H2O → GDP + PPi | cytosol | 3.1.7.2 | WP_057231775.1 | -
ATP:AMP phosphotransferase | ATP + AMP + H+ ⇌ 2 ADP | cytosol | 2.7.4.3 | I6G60_RS03165 | -
2'-Deoxyguanosine 5'-triphosphate:oxydized-thioredoxin 2'-oxidoreductase | GTP + trdrd → H2O + dGTP + trdox | cytosol | 1.17.4.2 | WP_003456713.1 or WP_057231027.1 | -
dGTP:pyruvate 2-O-phosphotransferase | dGTP + Pyruvate ⇌ dGDP + Phosphoenolpyruvate + H+ | cytosol | 2.7.1.40 | WP_057230506.1 or WP_003452279.1 | -
dATP:pyruvate 2-O-phosphotransferase | Pyruvate + dATP ⇌ Phosphoenolpyruvate + H+ + dADP | cytosol | 2.7.1.40 | WP_057230506.1 or WP_003452279.1 | -
ATP:dAMP phosphotransferase | ATP + H+ + dAMP ⇌ ADP + dADP | cytosol | 2.7.4.11, 2.7.4.3 | I6G60_RS03165 | -
ATP:dADP phosphotransferase | ATP + dADP ⇌ ADP + dATP | cytosol | 2.7.4.6 | WP_057231793.1 | -
ATP:(d)GMP phosphotransferase | ATP + H+ + dGMP ⇌ ADP + dGDP | cytosol | 2.7.4.12, 2.7.4.8 | gmk | -
ATP:dGDP phosphotransferase | ATP + dGDP ⇌ ADP + dGTP | cytosol | 2.7.4.6 | WP_057231793.1 | -
2'-Deoxyguanosine 5'-triphosphate diphosphohydrolase | H2O + dGTP → PPi + 2 H+ + dGMP | cytosol | 3.6.1.-, 3.6.1.19 | yabN | -
2'-Deoxyguanosine 5'-monophosphate phosphohydrolase | dGMP + H2O → Deoxyguanosine + Phosphate | cytosol | 3.1.3.5 | WP_003478235.1 or WP_057231779.1 or WP_011591007.1 | -
ATP:deoxyguanosine 5'-phosphotransferase | ATP + Deoxyguanosine → ADP + H+ + dGMP | cytosol | 2.7.1.113 | I6G60_RS01285 and I6G60_RS01285 | -
ATP:GDP phosphotransferase | ATP + GDP ⇌ ADP + GTP | cytosol | 2.7.4.6 | WP_057231793.1 | -
Adenosine 5'-monophosphate phosphohydrolase | H2O + AMP → Adenosine + Phosphate | cytosol | 3.1.3.5 | WP_057231779.1 or WP_011591007.1 | -
Adenosine aminohydrolase | H2O + H+ + Adenosine → NH3 + Inosine | cytosol | 3.5.4.4 | WP_003456698.1 | -
5-carboxyamino-1-(5-phospho-D-ribosyl)imidazole carboxymutase | 5-phosphoribosyl-5-carboxyaminoimidazole ⇌ 5'-Phosphoribosyl-4-carboxy-5-aminoimidazole | cytosol | 5.4.99.18 | purE | -
1-(5-Phosphoribosyl)-5-amino-4-carboxyimidazole:L-aspartate ligase (ADP-forming) | 5'-Phosphoribosyl-4-carboxy-5-aminoimidazole + ATP + L-Aspartate → SAICAR + ADP + Phosphate + H+ | cytosol | 6.3.2.6 | purC | -
ATP:IDP phosphotransferase | ATP + IDP ⇌ ADP + ITP | cytosol | 2.7.4.6 | WP_057231793.1 | -
Inosine 5'-triphosphate pyrophosphohydrolase | ITP + H2O → PPi + 2 H+ + IMP | cytosol | 3.6.1.-, 3.6.1.19, 3.6.1.8 | WP_057232047.1 | -
ADPribose ribophosphohydrolase | ADPribose + H2O → AMP + 2 H+ + ribose-5-phosphate | cytosol | 3.6.1.-, 3.6.1.13, 3.6.1.21 | WP_003458749.1 | -
2'-Deoxyadenosine 5'-diphosphate:oxidized-thioredoxin 2'-oxidoreductase | ADP + trdrd → H2O + dADP + trdox | cytosol | 1.17.4.1 | I6G60_RS03280 or I6G60_RS03275 | -
GTP:pyruvate 2-O-phosphotransferase | Pyruvate + GTP → GDP + Phosphoenolpyruvate + H+ | cytosol | 2.7.1.40 | WP_057230506.1 or WP_003452279.1 | -
ATP:GTP 3'-diphosphotransferase | ATP + GTP → Guanosine 5'-triphosphate,3'-diphosphate + AMP + 2 H+ | cytosol | 2.7.6.5 | WP_011592521.1 or WP_003453085.1 or WP_057231775.1 | -
2',3'-Cyclic AMP 3'-nucleotidohydrolase | 2',3'-Cyclic AMP + H2O → 3'-AMP + H+ | cytosol | 3.1.4.16 | WP_057231779.1 or WP_078209962.1 or WP_011591007.1 | -
2',3'-Cyclic GMP 3'-nucleotidohydrolase | 2',3'-Cyclic GMP + H2O → Gp + H+ | cytosol | 3.1.4.16 | WP_057231779.1 or WP_078209962.1 or WP_011591007.1 | -
GTP phosphohydrolase (vesicle-releasing) | H2O + GTP → Phosphate + GDP + H+ | cytosol | 3.6.1.15, 3.6.1.5, 3.6.5.1 | WP_011590943.1 | -
GTP diphosphohydrolase (diphosphate-forming) | H2O + GTP → PPi + 2 H+ + GMP | cytosol | 3.6.1.19, 3.6.1.8 | yabN | -
2'-Deoxyguanosine 5'-diphosphate:oxidized-thioredoxin 2'-oxidoreductase | GDP + trdrd → H2O + dGDP + trdox | cytosol | 1.17.4.1 | I6G60_RS03280 or I6G60_RS03275 or WP_042262375.1 or trxA or WP_057231676.1 or WP_003456683.1 | -
ATP:carbamate phosphotransferase | ATP + CO2 + NH3 ⇌ ADP + 2 H+ + Carbamoylphosphate | cytosol | 2.7.2.2 | arcC | -
ATP diphosphohydrolase (diphosphate-forming) | H2O + ATP → PPi + AMP + 2 H+ | cytosol | 3.6.1.8 | yabN | -
2'-Deoxyinosine-5'-triphosphate pyrophosphohydrolase | dITP + H2O → dIMP + PPi + 2 H+ | cytosol | 3.6.1.-, 3.6.1.19 | WP_057232047.1 | -
2'-Deoxyadenosine 5'-triphosphate:oxydized-thioredoxin 2'-oxidoreductase | ATP + trdrd → H2O + dATP + trdox | cytosol | 1.17.4.2 | WP_003456713.1 or WP_057231027.1 | -
rxn04457 | 5-Hydroxy-2-oxo-4-ureido-2,5-dihydro-1H-imidazole-5-carboxylate → (R)-Allantoin + CO2 | cytosol | - | - | -
ATP:deoxyadenosine 5'-phosphotransferase | Deoxyadenosine + ATP → dAMP + ADP + H+ | cytosol | 2.7.1.76 | I6G60_RS01285 and I6G60_RS01285 | -
2'-Deoxyadenosine 5'-monophosphate phosphohydrolase | H2O + dAMP → Phosphate + Deoxyadenosine | cytosol | 3.1.3.5 | WP_057231779.1 or WP_011591007.1 or WP_003478235.1 | -
Deoxyadenosine aminohydrolase | H2O + H+ + Deoxyadenosine → NH3 + Deoxyinosine | cytosol | 3.5.4.4 | WP_003456698.1 | -